54007.0 (lanl/friendlyNets): biotin biosynthesis I
Organism: Anaerococcus octavius
3 reactions.
The model file names no subsystems; reactions are grouped by the subsystem or pathway that their identifiers have in BiGG, VMH, KEGG or MetaCyc, so a group may be only a fragment of its pathway.

1. biotin synthase (rxn17731_c0), EC 2.8.1.6
   2 S-Adenosyl-L-methionine + L-Cysteine + Dethiobiotin => L-Alanine + 2 L-Methionine + BIOT + 2 5'-Deoxyadenosine  (cytosol)

2. RXN-11478 (rxn21859_c0), EC 1.3.1.10
   Enoylglutaryl-ACP-methyl-esters + NADPH + H+ => Glutaryl-ACP-methyl-esters + NADP  (cytosol)

3. rxn46124_c0
   NAD + Glutaryl-ACP-methyl-esters => NADH + H+ + Enoylglutaryl-ACP-methyl-esters  (cytosol)